2014_09_19_dead (marichards/methanococcus): genome-scale metabolic model of an organism or community that the file does not name
File 2014_09_19_dead.mat in the GitHub repository marichards/methanococcus.
M_maripaludis_probanno.xml

The model has 743 reactions, 742 metabolites and 470 genes. Metabolites by compartment: cytosol 699, extracellular space 43.
The model file names no subsystems; reactions are grouped by the subsystem or pathway that their identifiers have in BiGG, VMH, KEGG or MetaCyc, so a group may be only a fragment of its pathway.

Subsystems (reactions, genes):
- Reactions with no subsystem: 206, 118
- Transport: 47, 67
- Exchange and demand reactions: 47, 0
- Porphyrin and chlorophyll metabolism: 41, 30
- Purine metabolism: 31, 24
- Pyrimidine metabolism: 28, 24
- Phenylalanine, tyrosine and tryptophan biosynthesis: 19, 17
- Glycine, serine and threonine metabolism: 18, 14
- Lipopolysaccharide biosynthesis: 18, 4
- Cysteine and methionine metabolism: 17, 14
- Glycolysis / Gluconeogenesis: 16, 16
- Valine, leucine and isoleucine biosynthesis: 15, 10
- Ubiquinone and other terpenoid-quinone biosynthesis: 15, 8
- Methane metabolism: 14, 30
- Arginine and proline metabolism: 12, 8
- Pantothenate and CoA biosynthesis: 11, 9
- Histidine metabolism: 10, 12
- Terpenoid backbone biosynthesis: 10, 5
- Alanine, aspartate and glutamate metabolism: 9, 14
- Riboflavin metabolism: 9, 4
- Nicotinate and nicotinamide metabolism: 9, 6
- Lysine biosynthesis: 9, 5
- Amino sugar and nucleotide sugar metabolism: 8, 5
- Folate biosynthesis: 7, 3
- Citrate cycle (TCA cycle): 7, 8
- Thiamine metabolism: 6, 4
- Glutathione metabolism: 6, 6
- Pentose phosphate pathway: 5, 6
- Peptidoglycan biosynthesis: 4, 4
- Propanoate metabolism: 4, 1
- Biotin metabolism: 4, 4
- Streptomycin biosynthesis: 4, 2
- Valine, leucine and isoleucine degradation: 3, 1
- Vitamin B6 metabolism: 3, 3
- Pyruvate metabolism: 3, 3
- Nitrogen metabolism: 3, 8
- One carbon pool by folate: 3, 1
- D-Glutamine and D-glutamate metabolism: 3, 0
- Lysine degradation: 2, 1
- superpathway of chorismate metabolism: 2, 1
- D-Alanine metabolism: 2, 1
- Glycerolipid metabolism: 2, 1
- Glyoxylate and dicarboxylate metabolism: 2, 6
- long-chain fatty acid activation: 2, 1
- Pentose and glucuronate interconversions: 2, 2
- Fructose and mannose metabolism: 2, 3
- Fatty acid biosynthesis: 2, 2
- Phenylalanine metabolism: 2, 4
- Lipid A-core biosynthesis (E. coli K-12): 2, 0
- Taurine and hypotaurine metabolism: 2, 0
- beta-Alanine metabolism: 2, 1
- coenzyme M biosynthesis I: 2, 0
- Benzoate degradation: 1, 2
- Selenocompound metabolism: 1, 1
- Butanoate metabolism: 1, 1
- Carbon fixation in photosynthetic organisms: 1, 2
- superpathway of purine nucleotides de novo biosynthesis II: 1, 1
- superpathway of histidine, purine, and pyrimidine biosynthesis: 1, 2
- Synthesis and degradation of ketone bodies: 1, 1
- Galactose metabolism: 1, 1
- Polyketide sugar unit biosynthesis: 1, 1
- aerobic respiration I (cytochrome c): 1, 2
- enterobacterial common antigen biosynthesis: 1, 1
- rubber biosynthesis: 1, 1
- Carbon fixation pathways in prokaryotes: 1, 2
- (aminomethyl)phosphonate degradation: 1, 1
- aminopropanol phosphate biosynthesis II: 1, 0
- Tropane, piperidine and pyridine alkaloid biosynthesis: 1, 0
- Sulfur metabolism: 1, 1
- heptadecane biosynthesis: 1, 0
- L-lysine biosynthesis I: 1, 1
- L-isoleucine degradation I: 1, 1
- L-leucine degradation I: 1, 0
- Glycerophospholipid metabolism: 1, 0
- superpathway of (Kdo)2-lipid A biosynthesis: 1, 1
- ophiobolin F biosynthesis: 1, 1
- Fatty Acid Degradation: 1, 1
- Exchange: 1, 0
- glycolysis V (Pyrococcus): 1, 1
- mixed acid fermentation: 1, 1
- Biosynthesis of unsaturated fatty acids: 1, 1
- superpathway of branched chain amino acid biosynthesis: 1, 1
- Transport, extracellular: 1, 9

Biomass reaction GramNegativeBiomass auto biomass: 0.246697 L-Arginine + 0.00309647 CoA + 0.127801 L-Methionine + 35.5403 H2O + 0.427934 L-Alanine + 0.211073 L-Threonine + 0.00309647 NADP + 0.00309647 Mg + 0.00309647 Menaquinone_8 + 0.00309647 NAD + 0.00309647 Riboflavin + 40.1102 ATP + 0.200831 L-Aspartate + 0.50987 Glycine + 0.285438 L-Lysine + 0.179456 L-Serine + 0.00309647 Siroheme + 0.00309647 Fe2 + 0.0841036 CTP + 0.135407 GTP + 0.00309647 Putrescine + 0.00309647 Spermidine + 0.219088 L-Glutamate + 0.219088 L-Glutamine + 0.0214393 dATP + 0.0761465 L-Cysteine + 0.0214393 TTP + 0.375389 L-Leucine + 0.00309647 K + 0.00309647 S-Adenosyl-L-methionine + Protein_biosynthesis + 0.0908319 UTP + 0.120677 L-Tyrosine + DNA_replication + 0.00309647 Co2 + 0.200831 L-Asparagine + 0.00309647 FAD + 0.00309647 Ubiquinone-8 + 0.0250106 Bactoprenyl_diphosphate + 0.0472019 L-Tryptophan + 0.0106076 dCTP + 0.00309647 Pyridoxal_phosphate + 0.184355 L-Proline + 0.00309647 TPP + RNA_transcription + 0.241799 L-Isoleucine + 0.154519 L-Phenylalanine + 0.0106076 dGTP + 0.0792636 L-Histidine + 0.00309647 Cl- + 0.352233 L-Valine + 0.00309647 Sulfate + 0.00309647 2-Demethylmenaquinone_8 + 0.00309647 fe3 + 0.0250106 Peptidoglycan_polymer_n_subunits + 0.010648 Isoheptadecanoylcardiolipin_B._subtilis + 0.010648 Stearoylcardiolipin_B._subtilis + 0.010648 Diisoheptadecanoylphosphatidylethanolamine + 0.010648 Diisoheptadecanoylphosphatidylglycerol + 0.00309647 GSH + 0.010648 Dianteisoheptadecanoylphosphatidylethanolamine + 0.00309647 Ca2 + 0.010648 Dianteisoheptadecanoylphosphatidylglycerol + 0.00309647 5-Methyltetrahydrofolate + 0.00309647 Tetrahydrofolate + 0.0250106 core_oligosaccharide_lipid_A + 0.010648 Phosphatidylglycerol_dioctadecanoyl + 0.00309647 Calomide + 0.010648 Anteisoheptadecanoylcardiolipin_B._subtilis + 0.00309647 ACP + 0.010648 phosphatidylethanolamine_dioctadecanoyl + 0.00309647 10-Formyltetrahydrofolate + 0.00309647 Heme => 40 H + 39.9969 Phosphate + 40 ADP + 0.484612 PPi + 0.00309647 Dimethylbenzimidazole + 0.00309647 apo-ACP + Biomass + 0.0250106 Peptidoglycan_polymer_n-1_subunits + 0.00309647 Cobinamide